iCN718 strain model 470.2026: Selenoamino acid metabolism
Organism: Acinetobacter baumannii strain 470.2026
7 reactions and 8 genes.

1. Selenocystathionine L-homocysteine-lyase (deaminating), cytosol (SELCYSTL), EC 4.4.1.8
   H2O + Selenocystathionine -> H+ + Ammonium + Pyruvate + Selenohomocysteine  (cytosol)
   Genes: ABAYE0405

2. Se-Adenosylselenohomocysteine hydrolase (SEAHCYSHYD_1), EC 3.3.1.1
   H2O + Se-Adenosylselenohomocysteine <-> Adenosine + H+ + Selenohomocysteine  (cytosol)
   Genes: ABAYE1142

3. Se-Adenosylselenohomocysteine hydrolase (SEAHCYSHYD), EC 3.3.1.1
   H2O + Se-Adenosylselenohomocysteine -> Adenosine + Selenohomocysteine  (cytosol)

4. Selenomethionine adenosyltransferase (SELMETAT), EC 2.5.1.6
   ATP C10H12N5O13P3 + H2O + Selenomethionine -> Phosphate + Diphosphate + Se-Adenosylselenomethionine  (cytosol)
   Genes: ABAYE2118

5. Selenate adenylyltransferase (SELADT), EC 2.7.7.4
   ATP C10H12N5O13P3 + H+ + Selenate <-> Adenylylselenate + Diphosphate  (cytosol)
   Genes: ABAYE2790 and ABAYE2791

6. O3-Acetyl-L-serine acetate-lyase (adding hydrogen sulfide), cytosol (ACSERL), EC 2.5.1.47
   O-Acetyl-L-serine + Selenide -> Acetate + 2 H+ + Selenocysteine  (cytosol)
   Genes: ABAYE3184 or ABAYE3696

7. Selenocysteine lyase (nadph) (SELCYSLY3)
   NADPH + Selenocysteine <-> L-Alanine + NADP+ + Selenide  (cytosol)
   Genes: ABAYE2250

Genes: ABAYE0405, ABAYE2118, ABAYE3184, ABAYE3696, ABAYE2790, ABAYE2791, ABAYE1142, ABAYE2250